Pathway: Porphyrin metabolism - Tardiphaga sp. vice154
KEGG pathway tarv00860
Organism: Tardiphaga sp. vice154 (Prokaryotes > Bacteria > Alphaproteobacteria > Tardiphaga)
Derived from the reference map by orthology, which does not show that the pathway is active here.
Only part of this genome's gene assignments is listed here.
Class: Metabolism > Metabolism of cofactors and vitamins

Cobalamin biosynthesis, cobyrinate a,c-diamide => cobalamin (module M00122, complete in this genome):
(1) Cob(II)yrinate a,c diamide => Adenosyl cobyrinate a,c diamide. 2 ATP + 2 Cob(II)yrinate a,c diamide + [Reduced NADPH---hemoprotein reductase] <=> 2 Triphosphate + 2 Adenosyl cobyrinate a,c diamide + [Oxidized NADPH---hemoprotein reductase] (R12184, EC 2.5.1.17). Catalysed by cob(I)alamin adenosyltransferase: cobO (FIU28_20105).
(2) Adenosyl cobyrinate a,c diamide => Adenosyl cobyrinate hexaamide. Reaction R05225.
(3) Adenosyl cobyrinate hexaamide => Adenosyl cobinamide. Reaction R07302.
(4) Adenosyl cobinamide => Adenosyl cobinamide phosphate. Adenosyl cobinamide + ATP <=> Adenosyl cobinamide phosphate + ADP (R05221, EC 2.7.1.156). Catalysed by adenosylcobinamide kinase / adenosylcobinamide-phosphate guanylyltransferase: cobU (FIU28_20120). Alternatively: Adenosyl cobinamide + GTP <=> Adenosyl cobinamide phosphate + GDP (R06558, EC 2.7.1.156). Catalysed by adenosylcobinamide kinase / adenosylcobinamide-phosphate guanylyltransferase: cobU.
(5) Adenosyl cobinamide phosphate => Adenosine-GDP-cobinamide. Adenosyl cobinamide phosphate + GTP <=> Adenosine-GDP-cobinamide + Diphosphate (R05222, EC 2.7.7.62). Catalysed by adenosylcobinamide kinase / adenosylcobinamide-phosphate guanylyltransferase: cobU.
(6) New starting compound: Dimethylbenzimidazole => N1-(5-Phospho-alpha-D-ribosyl)-5,6-dimethylbenzimidazole. Nicotinate D-ribonucleotide + Dimethylbenzimidazole <=> Nicotinate + N1-(5-Phospho-alpha-D-ribosyl)-5,6-dimethylbenzimidazole + H+ (R04148, EC 2.4.2.21). Catalysed by nicotinate-nucleotide--dimethylbenzimidazole phosphoribosyltransferase: cobT (FIU28_20130).
(7) N1-(5-Phospho-alpha-D-ribosyl)-5,6-dimethylbenzimidazole => alpha-Ribazole. Reaction R04594.
(8) Adenosine-GDP-cobinamide + alpha-Ribazole => Cobamide coenzyme. Reaction R05223.

Heme biosynthesis, plants and bacteria, glutamate => heme (module M00121, partly present):
(1) L-Glutamate => L-Glutamyl-tRNA(Glu). Reaction R05578.
(2) L-Glutamyl-tRNA(Glu) => (S)-4-Amino-5-oxopentanoate. Reaction R04109.
(3) (S)-4-Amino-5-oxopentanoate => 5-Aminolevulinate. Reaction R02272.
(4) 5-Aminolevulinate => Porphobilinogen. 2 5-Aminolevulinate <=> Porphobilinogen + 2 H2O (R00036, EC 4.2.1.24). Catalysed by porphobilinogen synthase: hemB (FIU28_15485).
(5) Porphobilinogen => Hydroxymethylbilane. 4 Porphobilinogen + H2O <=> Hydroxymethylbilane + 4 Ammonia (R00084, EC 2.5.1.61). Catalysed by hydroxymethylbilane synthase: hemC (FIU28_04480).
(6) Hydroxymethylbilane => Uroporphyrinogen III. Reaction R03165.
(7) Uroporphyrinogen III => Coproporphyrinogen III. Uroporphyrinogen III <=> Coproporphyrinogen III + 4 CO2 (R03197, EC 4.1.1.37). Catalysed by uroporphyrinogen decarboxylase: FIU28_06575.
(8) Coproporphyrinogen III => Protoporphyrinogen IX. Coproporphyrinogen III + Oxygen <=> Protoporphyrinogen IX + 2 CO2 + 2 H2O (R03220, EC 1.3.3.3). Catalysed by coproporphyrinogen III oxidase: hemF (FIU28_06580). Alternatively: Coproporphyrinogen III + 2 S-Adenosyl-L-methionine <=> Protoporphyrinogen IX + 2 CO2 + 2 L-Methionine + 2 5'-Deoxyadenosine (R06895, EC 1.3.98.3). Catalysed by oxygen-independent coproporphyrinogen III oxidase: hemN (FIU28_06745).
(9) Protoporphyrinogen IX => Protoporphyrin. Protoporphyrinogen IX + 3 Acceptor <=> Protoporphyrin + 3 Reduced acceptor (R12605, EC 1.3.99.-). Catalysed by protoporphyrinogen IX oxidase: hemJ (FIU28_01445).
(10) Protoporphyrin => Heme. Reaction R00310.

Siroheme biosynthesis, glutamyl-tRNA => siroheme (module M00846, partly present):
(1) L-Glutamyl-tRNA(Glu) => (S)-4-Amino-5-oxopentanoate. Reaction R04109.
(2) (S)-4-Amino-5-oxopentanoate => 5-Aminolevulinate. Reaction R02272.
(3) 5-Aminolevulinate => Porphobilinogen. Reaction R00036 (hemB), as in step 4 of module M00121.
(4) Porphobilinogen => Hydroxymethylbilane. Reaction R00084 (hemC), as in step 5 of module M00121.
(5) Hydroxymethylbilane => Uroporphyrinogen III. Reaction R03165.
(6) Uroporphyrinogen III => Precorrin 2. 2 S-Adenosyl-L-methionine + Uroporphyrinogen III <=> 2 S-Adenosyl-L-homocysteine + Precorrin 2 (R03194, EC 2.1.1.107). Catalysed by uroporphyrin-III C-methyltransferase / precorrin-2 dehydrogenase / sirohydrochlorin ferrochelatase: cobA (FIU28_21655).
(7) Precorrin 2 => Sirohydrochlorin. Precorrin 2 + NAD+ <=> Sirohydrochlorin + NADH + H+ (R03947, EC 1.3.1.76). Catalysed by uroporphyrin-III C-methyltransferase / precorrin-2 dehydrogenase / sirohydrochlorin ferrochelatase: cobA.
(8) Sirohydrochlorin => Siroheme. Siroheme + 2 H+ <=> Fe2+ + Sirohydrochlorin (R02864, EC 4.99.1.4). Catalysed by uroporphyrin-III C-methyltransferase / precorrin-2 dehydrogenase / sirohydrochlorin ferrochelatase: cobA.

Further reactions:
* Cobalt-factor III => Cobalt-precorrin 4. S-Adenosyl-L-methionine + Cobalt-factor III + Reduced acceptor <=> S-Adenosyl-L-homocysteine + Cobalt-precorrin 4 + Acceptor (R11580, EC 2.1.1.272). Catalysed by precorrin-3B C17-methyltransferase / cobalt-factor III methyltransferase: cobJ (FIU28_20185).
* Cobalt-precorrin 4 => Cobalt-precorrin 5A. Cobalt-precorrin 4 + S-Adenosyl-L-methionine <=> Cobalt-precorrin 5A + S-Adenosyl-L-homocysteine (R05810, EC 2.1.1.271). Catalysed by precorrin-4/cobalt-precorrin-4 C11-methyltransferase: cobM (FIU28_20205).
* Cobalt-dihydro-precorrin 6 => Cobalt-precorrin 7. Cobalt-dihydro-precorrin 6 + S-Adenosyl-L-methionine <=> Cobalt-precorrin 7 + S-Adenosyl-L-homocysteine + CO2 (R07774, EC 2.1.1.196). Catalysed by precorrin-6B C5,15-methyltransferase / cobalt-precorrin-6B C5,C15-methyltransferase: cbiE (FIU28_20195).
* Cobalt-precorrin 7 => Cobalt-precorrin 8. Cobalt-precorrin 7 + S-Adenosyl-L-methionine <=> Cobalt-precorrin 8 + S-Adenosyl-L-homocysteine (R07775, EC 2.1.1.289). Catalysed by precorrin-6B C5,15-methyltransferase / cobalt-precorrin-6B C5,C15-methyltransferase: cbiE.
* Precorrin 3A => Precorrin 3B. Precorrin 3A + Oxygen + NADH + H+ <=> Precorrin 3B + NAD+ + H2O (R05217, EC 1.14.13.83). Catalysed by precorrin-3B synthase: cobG (FIU28_20170).
* Precorrin 3B => Precorrin 4. S-Adenosyl-L-methionine + Precorrin 3B <=> S-Adenosyl-L-homocysteine + Precorrin 4 (R05180, EC 2.1.1.131). Catalysed by precorrin-3B C17-methyltransferase / cobalt-factor III methyltransferase: cobJ.
* Precorrin 4 => Precorrin 5. S-Adenosyl-L-methionine + Precorrin 4 <=> S-Adenosyl-L-homocysteine + Precorrin 5 (R05181, EC 2.1.1.133). Catalysed by precorrin-4/cobalt-precorrin-4 C11-methyltransferase: cobM.
* Precorrin 6Y => Precorrin 8X. 2 S-Adenosyl-L-methionine + Precorrin 6Y <=> 2 S-Adenosyl-L-homocysteine + Precorrin 8X + CO2 (R05149, EC 2.1.1.132). Catalysed by precorrin-6B C5,15-methyltransferase / cobalt-precorrin-6B C5,C15-methyltransferase: cbiE.
* Hydrogenobyrinate a,c diamide => Cob(II)yrinate a,c diamide. Hydrogenobyrinate a,c diamide + Cobalt ion + ATP + H2O <=> Cob(II)yrinate a,c diamide + Orthophosphate + ADP + H+ (R05227, EC 6.6.1.2). Catalysed by cobaltochelatase CobN: cobN (FIU28_20110); cobaltochelatase CobS: cobS (FIU28_24430); cobaltochelatase CobT: cobT (FIU28_24425).
* Glycine => 5-Aminolevulinate. Succinyl-CoA + Glycine <=> 5-Aminolevulinate + CoA + CO2 (R00830, EC 2.3.1.37). Catalysed by 5-aminolevulinate synthase: hemA (FIU28_03075), hemA (FIU28_06105).
* Cob(I)yrinate a,c diamide => Adenosyl cobyrinate a,c diamide. Cob(I)yrinate a,c diamide + ATP <=> Adenosyl cobyrinate a,c diamide + Triphosphate (R05220, EC 2.5.1.17). Catalysed by cob(I)alamin adenosyltransferase: cobO.
* Uroporphyrinogen I => Coproporphyrinogen I. Uroporphyrinogen I <=> Coproporphyrinogen I + 4 CO2 (R04972, EC 4.1.1.37). Catalysed by uroporphyrinogen decarboxylase: FIU28_06575.
* Protoporphyrin => Magnesium protoporphyrin. ATP + Protoporphyrin + Magnesium cation + H2O <=> ADP + Orthophosphate + Magnesium protoporphyrin + 2 H+ (R03877, EC 6.6.1.1). Catalysed by magnesium chelatase subunit I: bchI (FIU28_05900).
* Magnesium protoporphyrin monomethyl ester => 13(1)-Hydroxy-magnesium-protoporphyrin IX 13-monomethyl ester. Magnesium protoporphyrin monomethyl ester + NADPH + H+ + Oxygen <=> 13(1)-Hydroxy-magnesium-protoporphyrin IX 13-monomethyl ester + NADP+ + H2O (R06265, EC 1.14.13.81). Catalysed by magnesium-protoporphyrin IX monomethyl ester (oxidative) cyclase: acsF (FIU28_06095).
* 13(1)-Hydroxy-magnesium-protoporphyrin IX 13-monomethyl ester => 13(1)-Oxo-magnesium-protoporphyrin IX 13-monomethyl ester. 13(1)-Hydroxy-magnesium-protoporphyrin IX 13-monomethyl ester + NADPH + H+ + Oxygen <=> 13(1)-Oxo-magnesium-protoporphyrin IX 13-monomethyl ester + NADP+ + 2 H2O (R06266, EC 1.14.13.81). Catalysed by magnesium-protoporphyrin IX monomethyl ester (oxidative) cyclase: acsF.
* 13(1)-Oxo-magnesium-protoporphyrin IX 13-monomethyl ester => Divinylprotochlorophyllide. 13(1)-Oxo-magnesium-protoporphyrin IX 13-monomethyl ester + NADPH + H+ + Oxygen <=> Divinylprotochlorophyllide + NADP+ + 2 H2O (R06267, EC 1.14.13.81). Catalysed by magnesium-protoporphyrin IX monomethyl ester (oxidative) cyclase: acsF.
* Chlorophyllide => Chlorophyll a. Chlorophyllide + Phytyl diphosphate <=> Chlorophyll a + Diphosphate (R06284, EC 2.5.1.62). Catalysed by chlorophyll/bacteriochlorophyll a synthase: chlG (FIU28_06000).
* Chlorophyllide => 3-Vinylbacteriochlorophyllide a. Chlorophyllide + 2 Reduced ferredoxin + ATP + H2O + 2 H+ <=> 3-Vinylbacteriochlorophyllide a + 2 Oxidized ferredoxin + ADP + Orthophosphate (R09053, EC 1.3.7.15). Catalysed by 3,8-divinyl chlorophyllide a/chlorophyllide a reductase subunit Y: bchY (FIU28_05960); 3,8-divinyl chlorophyllide a/chlorophyllide a reductase subunit Z: bchZ (FIU28_05965).
* 3-Vinylbacteriochlorophyllide a => 3-Hydroxyethylbacteriochlorophyllide a. 3-Vinylbacteriochlorophyllide a + H2O <=> 3-Hydroxyethylbacteriochlorophyllide a (R09054, EC 4.2.1.165). Catalysed by 3-vinyl bacteriochlorophyllide hydratase: bchF (FIU28_06040).
* 3-Hydroxyethylbacteriochlorophyllide a => Bacteriochlorophyllide a. 3-Hydroxyethylbacteriochlorophyllide a + NAD+ <=> Bacteriochlorophyllide a + NADH + H+ (R09055, EC 1.1.1.396). Catalysed by bacteriochlorophyllide a dehydrogenase: bchC (FIU28_05950).
* Bacteriochlorophyllide b => Geranylgeranyl bacteriochlorophyllide b. Bacteriochlorophyllide b + Geranylgeranyl diphosphate <=> Geranylgeranyl bacteriochlorophyllide b + Diphosphate (R11517, EC 2.5.1.133). Catalysed by chlorophyll/bacteriochlorophyll a synthase: chlG.
* Bacteriochlorophyllide a => Geranylgeranyl bacteriochlorophyllide a. Geranylgeranyl diphosphate + Bacteriochlorophyllide a <=> Geranylgeranyl bacteriochlorophyllide a + Diphosphate (R11514, EC 2.5.1.133). Catalysed by chlorophyll/bacteriochlorophyll a synthase: chlG.
* Chlorophyllide => 3-Hydroxyethylchlorophyllide a. Chlorophyllide + H2O <=> 3-Hydroxyethylchlorophyllide a (R09059, EC 4.2.1.165). Catalysed by 3-vinyl bacteriochlorophyllide hydratase: bchF.
* 3-Hydroxyethylchlorophyllide a => 3-Hydroxyethylbacteriochlorophyllide a. 3-Hydroxyethylchlorophyllide a + 2 Reduced ferredoxin + ATP + H2O + 2 H+ <=> 3-Hydroxyethylbacteriochlorophyllide a + 2 Oxidized ferredoxin + ADP + Orthophosphate (R09060, EC 1.3.7.15). Catalysed by 3,8-divinyl chlorophyllide a/chlorophyllide a reductase subunit Y: bchY; 3,8-divinyl chlorophyllide a/chlorophyllide a reductase subunit Z: bchZ.
* Chlorophyllide b => Chlorophyll b. Chlorophyllide b + Phytyl diphosphate <=> Chlorophyll b + Diphosphate (R09067, EC 2.5.1.62). Catalysed by chlorophyll/bacteriochlorophyll a synthase: chlG.
* Fe2+ => Fe3+. Oxygen + 4 Fe2+ + 4 H+ <=> 4 Fe3+ + 2 H2O (R00078, EC 1.16.3.1). Catalysed by bacterioferritin: bfr (FIU28_09125).
* Heme => Heme O. Heme + H2O + trans,trans-Farnesyl diphosphate <=> Heme O + Diphosphate (R07411, EC 2.5.1.141). Catalysed by heme o synthase: FIU28_02900.
* Heme O => Heme A. Heme O + H2O + 2 Acceptor <=> Heme A + 2 Reduced acceptor (R07412, EC 1.17.99.9). Catalysed by heme a synthase: FIU28_12285.
* Cob(I)alamin => Cobamide coenzyme. ATP + Cob(I)alamin <=> Triphosphate + Cobamide coenzyme (R01492, EC 2.5.1.17). Catalysed by cob(I)alamin adenosyltransferase: cobO.
* Cobinamide => Adenosyl cobinamide. ATP + Cobinamide <=> Triphosphate + Adenosyl cobinamide (R07268, EC 2.5.1.17). Catalysed by cob(I)alamin adenosyltransferase: cobO.

Modules complete in this genome:
* Cobalamin biosynthesis, cobyrinate a,c-diamide => cobalamin (M00122)
